One subsystem of AGORA2 Escherichia coli PA2, a genome-scale metabolic model of Escherichia coli PA2, version 2.01: 3 reactions and 1 gene.

reaction | equation | compartment | EC | gene rule | PMID
Myo-Inositol 1-Phosphatase | H2O + 1D-myo-inositol 1-phosphate(2-) -> myo-inositol + phosphate | cytosol | 3.1.3.25 | ECPA2_RS08995 | -
Myo-Inositol 3-Phosphatase | H2O + 1D-myo-inositol 3-phosphate(2-) -> myo-inositol + phosphate | cytosol | 3.1.3.25 | ECPA2_RS08995 | -
Myo-Inositol 4-Phosphatase | H2O + 1D-myo-inositol 4-phosphate(2-) -> myo-inositol + phosphate | cytosol | 3.1.3.25 | ECPA2_RS08995 | -

Subsystem: Inositol phosphate metabolism